glycogen degradation II in an organism or community that the file does not name
Subsystem of GCA_000742135.1 (dienerlab/2026_strain_course), a genome-scale metabolic model of an organism or community that the file does not name. It holds 57 reactions and 7 genes.

- ATP + D-Fructose => H+ + ADP + D-fructose-6-phosphate in the cytosol. ATP:D-fructose 6-phosphotransferase (EC 2.7.1.1, 2.7.1.2), encoded by KN046818_1_1051 or KN046818_1_3863.
- D-Fructose + ITP => H+ + IDP + D-fructose-6-phosphate in the cytosol. ITP:D-fructose 6-phosphotransferase (EC 2.7.1.1, 2.7.1.2), encoded by KN046818_1_3863.
- Ribose 1-phosphate <=> ribose-5-phosphate in the cytosol. D-Ribose 1,5-phosphomutase (EC 5.4.2.2), encoded by KN046818_1_1194 or KN046818_1_4101 or KN046818_1_440.
- D-Fructose + dATP => H+ + D-fructose-6-phosphate + dADP in the cytosol. dATP:D-fructose 6-phosphotransferase (EC 2.7.1.1, 2.7.1.2), encoded by KN046818_1_3863.
- ATP + D-Mannose => H+ + ADP + D-mannose-6-phosphate in the cytosol. ATP:D-mannose 6-phosphotransferase (EC 2.7.1.1, 2.7.1.2), encoded by KN046818_1_3863.
- ITP + D-Mannose => H+ + IDP + D-mannose-6-phosphate in the cytosol. ITP:D-mannose 6-phosphotransferase (EC 2.7.1.1, 2.7.1.2), encoded by KN046818_1_3863.
- dATP + D-Mannose => H+ + D-mannose-6-phosphate + dADP in the cytosol. dATP:D-mannose 6-phosphotransferase (EC 2.7.1.1, 2.7.1.2), encoded by KN046818_1_3863.
- beta-D-Glucose + ATP => H+ + ADP + beta-D-Glucose 6-phosphate in the cytosol. ATP:beta-D-glucose 6-phosphotransferase (EC 2.7.1.1, 2.7.1.2), encoded by KN046818_1_3863.
- Glucose-1-phosphate <=> beta-D-Glucose 6-phosphate in the cytosol. alpha-D-glucose 1,6-phosphomutase (EC 5.4.2.2), encoded by KN046818_1_1194 or KN046818_1_4101.
- ATP + GLUM => H+ + ADP + D-Glucosamine phosphate in the cytosol. ATP:D-glucosamine 6-phosphotransferase (EC 2.7.1.1, 2.7.1.2), encoded by KN046818_1_3863.
- ITP + GLUM => H+ + IDP + D-Glucosamine phosphate in the cytosol. ITP:D-glucosamine 6-phosphotransferase (EC 2.7.1.1, 2.7.1.2), encoded by KN046818_1_3863.
- dATP + GLUM => H+ + D-Glucosamine phosphate + dADP in the cytosol. dATP:D-glucosamine 6-phosphotransferase (EC 2.7.1.1, 2.7.1.2), encoded by KN046818_1_3863.
- ATP + D-Hexose => ADP + D-Hexose 6-phosphate in the cytosol. ATP:D-hexose 6-phosphotransferase (EC 2.7.1.1, 2.7.1.2), encoded by KN046818_1_3863.
- ITP + D-Hexose => IDP + D-Hexose 6-phosphate in the cytosol. ITP:D-hexose 6-phosphotransferase (EC 2.7.1.1, 2.7.1.2), encoded by KN046818_1_3863.
- dATP + D-Hexose => dADP + D-Hexose 6-phosphate in the cytosol. dATP:D-hexose 6-phosphotransferase (EC 2.7.1.1, 2.7.1.2), encoded by KN046818_1_3863.
- ATP + Sorbitol => H+ + ADP + Sorbitol 6-phosphate in the cytosol. ATP:D-hexose 6-phosphotransferase (EC 2.7.1.1, 2.7.1.2), encoded by KN046818_1_3863.
- ITP + Sorbitol => H+ + IDP + Sorbitol 6-phosphate in the cytosol. ITP:D-hexose 6-phosphotransferase (EC 2.7.1.1, 2.7.1.2), encoded by KN046818_1_3863.
- dATP + Sorbitol => H+ + dADP + Sorbitol 6-phosphate in the cytosol. dATP:D-hexose 6-phosphotransferase (EC 2.7.1.1, 2.7.1.2), encoded by KN046818_1_3863.
- alpha-D-Hexose 1-phosphate <=> alpha-D-Hexose 6-phosphate in the cytosol. alpha-D-Hexose 1-phosphate 1,6-phosphomutase (EC 5.4.2.2), encoded by KN046818_1_1194 or KN046818_1_4101.
- H2O + Starch => D-Glucose + Amylose in the cytosol. Dextrin 6-alpha-D-glucanohydrolase (EC 3.2.1.33, 2.4.1.25), encoded by KN046818_1_4281.
- D-Glucose + ATP => H+ + ADP + D-glucose-6-phosphate in the cytosol. ATP:D-glucose 6-phosphotransferase (EC 2.7.1.1, 2.7.1.2), encoded by KN046818_1_3863.
- Glucose-1-phosphate <=> D-glucose-6-phosphate in the cytosol. alpha-D-Glucose 1-phosphate 1,6-phosphomutase (EC 5.4.2.2), encoded by KN046818_1_1194 or KN046818_1_4101.
- D-Glucose + ITP => H+ + D-glucose-6-phosphate + IDP in the cytosol. ITP:D-glucose 6-phosphotransferase (EC 2.7.1.1, 2.7.1.2), encoded by KN046818_1_3863.
- D-Glucose + dATP => H+ + D-glucose-6-phosphate + dADP in the cytosol. dATP:D-glucose 6-phosphotransferase (EC 2.7.1.1, 2.7.1.2), encoded by KN046818_1_3863.
- Maltose + Amylotriose <=> D-Glucose + Maltotetraose in the cytosol. Amylomaltase (maltotriose) (EC 2.4.1.25), encoded by KN046818_1_4281.
- Maltose + Maltotetraose <=> D-Glucose + Maltopentaose in the cytosol. Amylomaltase (maltotetraose) (EC 2.4.1.25), encoded by KN046818_1_4281.
- Maltose + Maltopentaose <=> D-Glucose + Maltohexaose in the cytosol. Amylomaltase (maltopentaose) (EC 2.4.1.25), encoded by KN046818_1_4281.
- Maltose + Maltohexaose <=> D-Glucose + Maltoheptaose in the cytosol. Amylomaltase (maltohexaose) (EC 2.4.1.25), encoded by KN046818_1_4281.
- Phosphate + Starch => Glucose-1-phosphate + Amylose in the cytosol. 1,4-alpha-D-Glucan:orthophosphate alpha-D-glucosyltransferase (EC 2.4.1.1), encoded by KN046818_1_4289.
- Phosphate + branching glycogen <=> Glucose-1-phosphate + glycogen(n-1)branch in the cytosol. glycogen phosphorylase (EC 2.4.1.1), encoded by KN046818_1_4289.
- beta-D-Glucose + ITP => H+ + IDP + beta-D-Glucose 6-phosphate in the cytosol. ITP:D-glucose 6-phosphotransferase (EC 2.7.1.1, 2.7.1.2), encoded by KN046818_1_3863.
- ATP + D-Fructose => H+ + ADP + 6-O-phosphonato-beta-D-fructofuranose in the cytosol. ATP:D-fructose 6-phosphotransferase (EC 2.7.1.1, 2.7.1.2), encoded by KN046818_1_1051 or KN046818_1_3863.
- D-Fructose + ITP => H+ + IDP + 6-O-phosphonato-beta-D-fructofuranose in the cytosol. ITP:D-fructose 6-phosphotransferase (EC 2.7.1.1, 2.7.1.2), encoded by KN046818_1_3863.
- Ribose 1-phosphate <=> alpha-D-Ribose 5-phosphate in the cytosol. D-Ribose 1,5-phosphomutase (EC 5.4.2.2), encoded by KN046818_1_1194 or KN046818_1_4101 or KN046818_1_440.
- beta-D-Glucose + dATP => H+ + dADP + beta-D-Glucose 6-phosphate in the cytosol. dATP:D-glucose 6-phosphotransferase (EC 2.7.1.1, 2.7.1.2), encoded by KN046818_1_3863.
- D-Fructose + dATP => H+ + dADP + 6-O-phosphonato-beta-D-fructofuranose in the cytosol. dATP:D-fructose 6-phosphotransferase (EC 2.7.1.1, 2.7.1.2), encoded by KN046818_1_3863.
- ATP + ALPHA-D-MANNOSE => H+ + ADP + D-mannose-6-phosphate in the cytosol. ATP:D-mannose 6-phosphotransferase (EC 2.7.1.1, 2.7.1.2), encoded by KN046818_1_3863.
- ATP + beta-D-Mannose => H+ + ADP + D-mannose-6-phosphate in the cytosol. ATP:D-mannose 6-phosphotransferase (EC 2.7.1.1, 2.7.1.2), encoded by KN046818_1_3863.
- ITP + ALPHA-D-MANNOSE => H+ + IDP + D-mannose-6-phosphate in the cytosol. ITP:D-mannose 6-phosphotransferase (EC 2.7.1.1, 2.7.1.2), encoded by KN046818_1_3863.
- ITP + beta-D-Mannose => H+ + IDP + D-mannose-6-phosphate in the cytosol. ITP:D-mannose 6-phosphotransferase (EC 2.7.1.1, 2.7.1.2), encoded by KN046818_1_3863.
- dATP + ALPHA-D-MANNOSE => H+ + D-mannose-6-phosphate + dADP in the cytosol. dATP:D-mannose 6-phosphotransferase (EC 2.7.1.1, 2.7.1.2), encoded by KN046818_1_3863.
- dATP + beta-D-Mannose => H+ + D-mannose-6-phosphate + dADP in the cytosol. dATP:D-mannose 6-phosphotransferase (EC 2.7.1.1, 2.7.1.2), encoded by KN046818_1_3863.
- ATP + beta-D-Glucosamine => H+ + ADP + D-Glucosamine phosphate in the cytosol. ATP:D-glucosamine 6-phosphotransferase (EC 2.7.1.1, 2.7.1.2), encoded by KN046818_1_3863.
- ITP + beta-D-Glucosamine => H+ + IDP + D-Glucosamine phosphate in the cytosol. ITP:D-glucosamine 6-phosphotransferase (EC 2.7.1.1, 2.7.1.2), encoded by KN046818_1_3863.
- dATP + beta-D-Glucosamine => H+ + D-Glucosamine phosphate + dADP in the cytosol. dATP:D-glucosamine 6-phosphotransferase (EC 2.7.1.1, 2.7.1.2), encoded by KN046818_1_3863.
- ATP + FRUCTOSE => H+ + ADP + 6-O-phosphonato-beta-D-fructofuranose in the cytosol. ATP:D-fructose 6-phosphotransferase (EC 2.7.1.1, 2.7.1.2), encoded by KN046818_1_1051 or KN046818_1_3863.
- H2O + Dextrin => Amylose + ALPHA-D-GLUCOSE in the cytosol. R06158 (EC 3.2.1.33, 2.4.1.25), encoded by KN046818_1_4281.
- ITP + ALPHA-D-GLUCOSE => H+ + IDP + 6-O-phosphonato-alpha-D-glucopyranose in the cytosol. ITP:D-glucose 6-phosphotransferase (EC 2.7.1.1, 2.7.1.2), encoded by KN046818_1_3863.
- dATP + ALPHA-D-GLUCOSE => H+ + dADP + 6-O-phosphonato-alpha-D-glucopyranose in the cytosol. dATP:D-glucose 6-phosphotransferase (EC 2.7.1.1, 2.7.1.2), encoded by KN046818_1_3863.
- ATP + ALPHA-D-GLUCOSE => H+ + ADP + 6-O-phosphonato-alpha-D-glucopyranose in the cytosol. ATP:alpha-D-glucose 6-phosphotransferase (EC 2.7.1.1, 2.7.1.2), encoded by KN046818_1_3863.
- Phosphate + Dextrin => Glucose-1-phosphate + Amylose in the cytosol. R06185 (EC 2.4.1.1), encoded by KN046818_1_4289.
- 26 H2O + starch (n=27, 3xalpha1-6, 23xalpha1-4)-e0 => 27 D-Glucose in the extracellular space. gamma-amylase (exo, acting on n=27 starch) (EC 3.2.1.3), no gene assigned.
- Maltotridecaose-e0 + 12 H2O => 13 D-Glucose in the extracellular space. gamma-amylase (exo, acting on maltotridecaose) (EC 3.2.1.3), no gene assigned.
- 10 H2O + Maltoundecaose-e0 => 11 D-Glucose in the extracellular space. gamma-amylase (exo, acting on Maltoundecaose) (EC 3.2.1.3), no gene assigned.
- 7 H2O + Maltooctaose-e0 => 8 D-Glucose in the extracellular space. gamma-amylase (exo, acting on Maltooctaose) (EC 3.2.1.3), no gene assigned.
- 5 H2O + Maltohexaose-e0 => 6 D-Glucose in the extracellular space. gamma-amylase (exo, acting on Maltohexaose) (EC 3.2.1.3), no gene assigned.
- 18 H2O + starch (n=19, 3xalpha1-6, 15xalpha1-4)-e0 => 19 D-Glucose in the extracellular space. gamma-amylase (exo, acting on n=19 starch) (EC 3.2.1.3), no gene assigned.